One subsystem of Path2Models BMID000000140424, a genome-scale metabolic model of Synechococcus sp. (strain JA-2-3B'a(2-13)): 3 reactions and 1 gene.
The model assigns no subsystems; reactions are grouped by the KEGG pathway of their KEGG reaction, so a group may be only a fragment of its pathway. Arrows are two-way because the pipeline did not curate directions.

reaction | equation | compartment | EC | gene rule | PMID
L-Valine:2-oxoglutarate aminotransferase | 3-methyl-2-oxobutanoate + L-glutamate ⇌ L-valine zwitterion + 2-oxoglutarate | intracellular | 2.6.1.42, 2.6.1.6 | CYB_0479 | -
L-Isoleucine:2-oxoglutarate aminotransferase | 2-oxoglutarate + L-isoleucine zwitterion ⇌ (S)-3-methyl-2-oxovalerate + L-glutamate | intracellular | 2.6.1.42, 2.6.1.67 | CYB_0479 | -
L-Leucine:2-oxoglutarate aminotransferase | 4-methyl-2-oxopentanoate + L-glutamate ⇌ L-leucine zwitterion + 2-oxoglutarate | intracellular | 2.6.1.42, 2.6.1.6, 2.6.1.67 | CYB_0479 | -

Subsystem: Glucosinolate biosynthesis